Primary bile acid biosynthesis in Fructilactobacillus lindneri DSM 20690 = JCM 11027
Subsystem of Lactobacillus lindneri DSM 20690 = JCM 11027 (Tjmoutinho/Lactobacillus), a genome-scale metabolic model of Fructilactobacillus lindneri DSM 20690 = JCM 11027. It holds 6 reactions and 3 genes.
The model file names no subsystems; reactions are grouped by the subsystem or pathway that their identifiers have in BiGG, VMH, KEGG or MetaCyc, so a group may be only a fragment of its pathway.

1. chenodeoxycholoyltaurine amidohydrolase (rxn02796_c), EC 3.5.1.24, 3.5.1.74
   H2O + Taurochenodeoxycholate <=> Taurine + Chenodiol  (cytosol)
   Genes: 1122148_._5_._peg_._39 or 1122148_._5_._peg_._454

2. Taurocholate amidohydrolase (rxn02015_c), EC 3.5.1.24
   H2O + Taurocholate <=> Taurine + Cholate  (cytosol)
   Genes: 1122148_._5_._peg_._39 or 1122148_._5_._peg_._454

3. Glycocholate amidohydrolase (rxn04068_c), EC 3.5.1.24
   H2O + Glycocholate <=> Glycine + Cholate  (cytosol)
   Genes: 1122148_._5_._peg_._39 or 1122148_._5_._peg_._454

4. Glycochenodeoxycholate amidohydrolase (rxn02795_c), EC 3.5.1.24
   H2O + Glycochenodeoxycholate <=> Glycine + Chenodiol  (cytosol)
   Genes: 1122148_._5_._peg_._39 or 1122148_._5_._peg_._454

5. 3alpha,7alpha,12alpha,24-tetrahydroxy-5beta-cholestanoyl-CoA:NAD+ oxidoreductase (rxn03289_c), EC 1.1.1.35
   NAD + 3alpha,7alpha,12alpha,24-Tetrahydroxy-5beta-cholestanoyl-CoA <=> NADH + H+ + 3alpha,7alpha,12alpha-Trihydroxy-5beta-24-oxocholestanoyl-CoA  (cytosol)
   Genes: 1122148_._5_._peg_._929

6. 3alpha,7alpha,24-trihydroxy-5beta-cholestanoyl-CoA:NAD+ oxidoreductase (rxn03287_c), EC 1.1.1.35
   NAD + 3alpha,7alpha,24-Trihydroxy-5beta-cholestanoyl-CoA <=> NADH + H+ + 3alpha,7alpha-Dihydroxy-5beta-24-oxocholestanoyl-CoA  (cytosol)
   Genes: 1122148_._5_._peg_._929

Genes: 1122148_._5_._peg_._39, 1122148_._5_._peg_._454, 1122148_._5_._peg_._929